Naphthalene degradation in Lacticaseibacillus rhamnosus
Subsystem of Lactobacillus rhamnosus 2166 (Tjmoutinho/Lactobacillus), a genome-scale metabolic model of Lacticaseibacillus rhamnosus. It holds 7 reactions and 4 genes.
The model file names no subsystems; reactions are grouped by the subsystem or pathway that their identifiers have in BiGG, VMH, KEGG or MetaCyc, so a group may be only a fragment of its pathway.

1. rxn04723 (rxn04723_c), EC 1.2.1.-
   H2O + NAD + 3-Methylsalicylaldehyde ⇌ NADH + 2 H+ + 3-Methylsalicylate  (cytosol)
   Genes: 1381116_._3_._peg_._2075

2. (2-naphthyl)methanol:NAD+ oxidoreductase (rxn04736_c), EC 1.1.1.1
   NAD + (2-Naphthyl)methanol ⇌ NADH + H+ + 2-Naphthaldehyde  (cytosol)
   Genes: 1381116_._3_._peg_._61 or 1381116_._3_._peg_._706 or 1381116_._3_._peg_._707

3. rxn04737 (rxn04737_c), EC 1.2.1.-
   H2O + NAD + 2-Naphthaldehyde ⇌ NADH + 2 H+ + 2-Naphthoic acid  (cytosol)
   Genes: 1381116_._3_._peg_._2075

4. salicylaldehyde:NAD+ oxidoreductase (rxn02107_c), EC 1.2.1.-, 1.2.1.65
   H2O + NAD + Salicylaldehyde ⇌ NADH + 2 H+ + SALC  (cytosol)
   Genes: 1381116_._3_._peg_._2075

5. 1-hydroxymethylnaphthalene:NAD+ oxidoreductase (rxn04726_c), EC 1.1.1.1
   NAD + 1-Naphthalenemethanol ⇌ NADH + H+ + 1-Naphthaldehyde  (cytosol)
   Genes: 1381116_._3_._peg_._61 or 1381116_._3_._peg_._706 or 1381116_._3_._peg_._707

6. rxn04727 (rxn04727_c), EC 1.2.1.-
   H2O + NAD + 1-Naphthaldehyde ⇌ NADH + 2 H+ + 1-Naphthoic acid  (cytosol)
   Genes: 1381116_._3_._peg_._2075

7. rxn04744 (rxn04744_c), EC 1.2.1.-
   H2O + NAD + 4-Hydroxymethylsalicylaldehyde ⇌ NADH + 2 H+ + 4-Hydroxymethylsalicylate  (cytosol)
   Genes: 1381116_._3_._peg_._2075